Aromatic Compound degradation in an organism or community that the file does not name
Subsystem of SRR9205571.asm1 (Gibbons-Lab/2021_microbiome_course_data), a genome-scale metabolic model of an organism or community that the file does not name. It holds 6 reactions and 4 genes.
The model file names no subsystems; reactions are grouped by the subsystem or pathway that their identifiers have in BiGG, VMH, KEGG or MetaCyc, so a group may be only a fragment of its pathway.

1. Benzoate CoA ligase, EC 6.2.1.25
   ATP + Benzoate + CoA + 4 H+ => AMP + Benzoyl-CoA + Diphosphate  (cytosol)
   Genes: k141_23_155

2. Benzoylsuccinyl-CoA thiolase
   CoA + 4 H+ + O-Succinylbenzoyl-CoA <=> Benzoyl-CoA + Succinyl-CoA  (cytosol)

3. Succinyl:benzoate CoA transferase
   Benzoate + 4 H+ + Succinyl-CoA <=> Benzoyl-CoA + Succinate  (cytosol)
   Genes: k141_34_240

4. Succinyl:4-hydroxybenzoate CoA transferase
   4-Hydroxybenzoate + Succinyl-CoA <=> 4 hydroxybenoyl CoA + Succinate  (cytosol)
   Genes: k141_34_240

5. 4-hydroxybenzoate--coenzyme A ligase, EC 6.2.1.27
   4-Hydroxybenzoate + ATP + CoA => 4 hydroxybenoyl CoA + AMP + Diphosphate  (cytosol)
   Genes: k141_23_155

6. 2-[hydroxy(phenyl)methyl]-succinyl-CoA dehydrogenase
   (Hydroxymethylphenyl)succinyl-CoA + NAD+ <=> H+ + NADH + O-Succinylbenzoyl-CoA  (cytosol)
   Genes: k141_34_267 and k141_47_428